Glutamate metabolism in Klebsiella sp MS 92 3
Subsystem of AGORA2 Klebsiella sp MS 92 3, a genome-scale metabolic model of Klebsiella sp MS 92 3, version 2.01. It holds 7 reactions and 10 genes.
Reactions are grouped by the subsystem they have in other AGORA2 strains.

1. glutamate racemase (GLUR), EC 5.1.1.3
   D-Glutamate ⇌ L-glutamate  (cytoplasm)
   Genes: HMPREF9538_RS19655

2. Glutamine Synthetase (GLNS), EC 6.3.1.2
   ATP + L-glutamate + Ammonium → ADP + L-glutamine + H+ + phosphate  (cytoplasm)
   Genes: HMPREF9538_RS15070

3. glutaminase (GLUN), EC 1.4.1.13, 1.4.7.1, 3.5.1.2, 3.5.1.38, 4.3.3.6, 6.3.4.2, 6.3.5.2, 6.3.5.4, 6.3.5.5
   L-glutamine + H2O → L-glutamate + Ammonium  (cytoplasm)
   Genes: HMPREF9538_RS12520

4. glutamate dehydrogenase (NAD) (GLUDxi), EC 1.4.1.4
   L-glutamate + H2O + NAD+ → 2-Oxoglutarate + H+ + NADH + Ammonium  (cytoplasm)
   Genes: HMPREF9538_RS13835 or HMPREF9538_RS01770

5. 4-aminobutyrate transaminase (ABTA), EC 2.6.1.19
   4-Aminobutanoate + 2-Oxoglutarate → L-glutamate + Succinic semialdehyde  (cytoplasm)
   Genes: HMPREF9538_RS13725 or HMPREF9538_RS22370

6. glutamate dehydrogenase (NADP) (GLUDy), EC 1.4.1.4
   L-glutamate + H2O + NADP+ ⇌ 2-Oxoglutarate + H+ + NADPH + Ammonium  (cytoplasm)
   Genes: HMPREF9538_RS01770 or HMPREF9538_RS04600 or HMPREF9538_RS13835

7. L-Glutamate:NADP+ oxidoreductase (transaminating) (GLUOX), EC 1.4.1.13
   2 L-glutamate + NADP+ ⇌ 2-Oxoglutarate + L-glutamine + H+ + NADPH  (cytoplasm)
   Genes: unknown gene and (HMPREF9538_RS24510 or HMPREF9538_RS03450)